Cardiolipin Biosynthesis CL(i-16:0/i-16:0/i-16:0/23:0) (PW467405)

Organism: Homo sapiens
Category: Metabolic

Description:
Cardiolipin (CL) is an important component of the inner mitochondrial membrane where it constitutes about 20% of the total lipid composition. It is essential for the optimal function of numerous enzymes that are involved in mitochondrial energy metabolism (Wikipedia). Cardiolipin biosynthesis occurs mainly in the mitochondria, but there also exists an alternative synthesis route for CDP-diacylglycerol that takes place in the endoplasmic reticulum. This second route may supplement this pathway. All membrane-localized enzymes are coloured dark green in the image. First, dihydroxyacetone phosphate (or glycerone phosphate) from glycolysis is used by the cytosolic enzyme glycerol-3-phosphate dehydrogenase [NAD(+)] to synthesize sn-glycerol 3-phosphate. Second, the mitochondrial outer membrane enzyme glycerol-3-phosphate acyltransferase esterifies an acyl-group to the sn-1 position of sn-glycerol 3-phosphate to form 1-acyl-sn-glycerol 3-phosphate (lysophosphatidic acid or LPA). Third, the enzyme 1-acyl-sn-glycerol-3-phosphate acyltransferase converts LPA into phosphatidic acid (PA or 1,2-diacyl-sn-glycerol 3-phosphate) by esterifying an acyl-group to the sn-2 position of the glycerol backbone. PA is then transferred to the inner mitochondrial membrane to continue cardiolipin synthesis. Fourth, magnesium-dependent phosphatidate cytidylyltransferase catalyzes the conversion of PA into CDP-diacylglycerol. Fifth, CDP-diacylglycerol--glycerol-3-phosphate 3-phosphatidyltransferase synthesizes phosphatidylglycerophosphate (PGP). Sixth, phosphatidylglycerophosphatase and protein-tyrosine phosphatase dephosphorylates PGP to form phosphatidylglycerol (PG). Last, cardiolipin synthase catalyzes the synthesis of cardiolipin by transferring a phosphatidyl group from a second CDP-diacylglycerol to PG. It requires a divalent metal cation cofactor.

Proteins:
Glycerol-3-phosphate dehydrogenase [NAD(+)], cytoplasmic (GPD1, P21695); 1-Acyl-sn-glycerol-3-phosphate acyltransferase epsilon (AGPAT5, Q9NUQ2); Phosphatidate cytidylyltransferase 2 (CDS2, O95674); CDP-diacylglycerol--glycerol-3-phosphate 3-phosphatidyltransferase, mitochondrial (PGS1, Q32NB8); Phosphatidylglycerophosphatase and protein-tyrosine phosphatase 1 (PTPMT1, Q8WUK0); Cardiolipin synthase (CRLS1, Q9UJA2); Glycerol-3-phosphate acyltransferase

Genes in the diagram:
GPAM

Metabolites:
CDP-DG(i-16:0/i-16:0); Coenzyme A; Cytidine monophosphate; Cytidine triphosphate; Dihydroxyacetone phosphate; Glycerol 3-phosphate; Hydrogen Ion; Isohexadecanoyl-CoA; NAD; NADH; PG(16:0/16:0); Phosphate; Pyrophosphate; Water

Reactions among these elements:
1. Dihydroxyacetone phosphate + NADH => Glycerol 3-phosphate + NAD; enzyme: Glycerol-3-phosphate dehydrogenase [NAD(+)], cytoplasmic (GPD1)

References:
PMID 16678169, PMID 21173190, PMID 22409430, PMID 16460752